One subsystem of GCF_964063385.1_Latilactobacillus_curvatus_J116_protein_gapfilled_noO2_appliedMedium (Shinzen31/content), a genome-scale metabolic model of an organism or community that the file does not name: 6 reactions and 5 genes.
The model file names no subsystems; reactions are grouped by the subsystem or pathway that their identifiers have in BiGG, VMH, KEGG or MetaCyc, so a group may be only a fragment of its pathway.

- Toxopyrimidine + ATP -> 4-Amino-5-phosphomethyl-2-methylpyrimidine + ADP + H+ in the cytosol. ATP:4-amino-5-hydroxymethyl-2-methylpyrimidine 5-phosphotransferase (EC 2.7.1.49), encoded by WP_367370304.1 or WP_076786995.1 or WP_367370304.1 or WP_076786995.1.
- ATP + H+ + 4-Amino-5-phosphomethyl-2-methylpyrimidine -> ADP + 4-Amino-2-methyl-5-diphosphomethylpyrimidine in the cytosol. ATP:4-amino-2-methyl-5-phosphomethylpyrimidine phosphotransferase (EC 2.7.4.7), encoded by WP_367370304.1 or WP_076786995.1.
- 4-Amino-2-methyl-5-diphosphomethylpyrimidine + 2-(2-Carboxy-4-methylthiazol-5-yl)ethyl phosphate + 2 H+ -> Thiamine phosphate + CO2 + PPi in the cytosol. thiamine-phosphate diphosphorylase (EC 2.5.1.3), encoded by WP_076786997.1.
- 4-Methyl-5--2-phosphoethyl-thiazole + 4-Amino-2-methyl-5-diphosphomethylpyrimidine -> PPi + Thiamine phosphate in the cytosol. 2-methyl-4-amino-5-hydroxymethylpyrimidine-diphosphate:4-methyl-5-(2-phosphoethyl)-thiazole 2-methyl-4-aminopyridine-5-methenyltransferase (EC 2.5.1.3), encoded by WP_076786997.1.
- 4-Methyl-5--2-hydroxyethyl-thiazole + ATP -> ADP + H+ + 4-Methyl-5--2-phosphoethyl-thiazole in the cytosol. ATP:4-methyl-5-(2-hydroxyethyl)-thiazole 2-phosphotransferase (EC 2.7.1.50), encoded by WP_076786993.1.
- ATP + Thiamin -> AMP + TPP + H+ in the cytosol. ATP:thiamine diphosphotransferase (EC 2.7.6.2), encoded by WP_076786488.1.

Subsystem: Thiamine metabolism